One subsystem of Generated by homology with MetaCyc database (JunGeng/Microbiota-D3), a genome-scale metabolic model of Granulicatella elegans ATCC 700633: 3 reactions and 3 genes.

- 3-keto-L-gulonate 6-phosphate + H+ => CO2 + L-xylulose 5-phosphate in the system. 3-keto-L-gulonate-6-phosphate decarboxylase (EC 4.1.1.85), encoded by WP_006702637.1. Rhea 14354; KEGG R07125.
- L-xylulose 5-phosphate => L-ribulose 5-phosphate in the system. L-ribulose-5-phosphate 3-epimerase (EC 5.1.3.22), encoded by WP_006702643.1. Rhea 18499; KEGG R03244.
- L-ribulose 5-phosphate <=> D-xylulose 5-phosphate in the system. L-ribulose-5-phosphate 4-epimerase (EC 5.1.3.4), encoded by WP_006702642.1. Rhea 22371; KEGG R05850.

Subsystem: L-ascorbate degradation II (bacterial, aerobic)